Aliivibrio_sp_S50_bc45_testmultiplegenomes (TheMEMOLab/SalmonMicrobialGenomeAtlas_SMGA): Pyrimidine catabolism
Organism: an organism or community that the file does not name
13 reactions and 12 genes.

- 2-Deoxy-5-hydroxymethylcytidine-5-diphosphate + ATP ⇌ 2-Deoxy-5-hydroxymethylcytidine-5-triphosphate + ADP in the cytosol. ATP:2-deoxy-5-hydroxymethylcytidine-5-diphosphate phosphotransferase, encoded by Aliivibrio_sp._S50_bc45__testmultiplegenomes.RAST.CDS.1148.
- cytosine + H2O + H+ → Ammonium + uracil in the cytosol. Cytosine Deaminase (EC 3.5.4.1), encoded by Aliivibrio_sp._S50_bc45__testmultiplegenomes.RAST.CDS.1059.
- phosphate + Uridine ⇌ alpha-D-Ribose 1-phosphate + uracil in the cytosol. Pyrimidine-Nucleoside Phosphorylase (Uracil) (EC 2.4.2.2, 2.4.2.3), encoded by Aliivibrio_sp._S50_bc45__testmultiplegenomes.RAST.CDS.2166.
- dCMP + H2O + H+ → dUMP + Ammonium in the cytosol. dCMP deaminase irreversible, encoded by Aliivibrio_sp._S50_bc45__testmultiplegenomes.RAST.CDS.3434.
- dUMP + H2O → Deoxyuridine + phosphate in the cytosol. 5-Nucleotidase (dUMP) (EC 3.1.3.5, 3.1.3.89), encoded by Aliivibrio_sp._S50_bc45__testmultiplegenomes.RAST.CDS.7 or Aliivibrio_sp._S50_bc45__testmultiplegenomes.RAST.CDS.7 or (Aliivibrio_sp._S50_bc45__testmultiplegenomes.RAST.CDS.2145 or Aliivibrio_sp._S50_bc45__testmultiplegenomes.RAST.CDS.2052 or Aliivibrio_sp._S50_bc45__testmultiplegenomes.RAST.CDS.1322 or Aliivibrio_sp._S50_bc45__testmultiplegenomes.RAST.CDS.3214) or (Aliivibrio_sp._S50_bc45__testmultiplegenomes.RAST.CDS.7 or Aliivibrio_sp._S50_bc45__testmultiplegenomes.RAST.CDS.585).
- 5-Methylcytosine + H2O + H+ → Ammonium + Thymine in the cytosol. 5-Methylcytosine aminohydrolase, encoded by Aliivibrio_sp._S50_bc45__testmultiplegenomes.RAST.CDS.1059.
- phosphate + Thymidine ⇌ 2-Deoxy-D-ribose 1-phosphate + Thymine in the cytosol. Thymidine Phosphorylase (EC 2.4.2.2, 2.4.2.4), encoded by Aliivibrio_sp._S50_bc45__testmultiplegenomes.RAST.CDS.1032.
- H2O + UMP → phosphate + Uridine in the cytosol. 5-Nucleotidase (UMP) (EC 3.1.3.5), encoded by (Aliivibrio_sp._S50_bc45__testmultiplegenomes.RAST.CDS.585 or Aliivibrio_sp._S50_bc45__testmultiplegenomes.RAST.CDS.7) or (Aliivibrio_sp._S50_bc45__testmultiplegenomes.RAST.CDS.2145 or Aliivibrio_sp._S50_bc45__testmultiplegenomes.RAST.CDS.2052 or Aliivibrio_sp._S50_bc45__testmultiplegenomes.RAST.CDS.3214 or Aliivibrio_sp._S50_bc45__testmultiplegenomes.RAST.CDS.1322) or Aliivibrio_sp._S50_bc45__testmultiplegenomes.RAST.CDS.7.
- dCMP + H2O → Deoxycytidine + phosphate in the cytosol. 5-Nucleotidase (dCMP) (EC 3.1.3.5, 3.1.3.89), encoded by Aliivibrio_sp._S50_bc45__testmultiplegenomes.RAST.CDS.7 or (Aliivibrio_sp._S50_bc45__testmultiplegenomes.RAST.CDS.2052 or Aliivibrio_sp._S50_bc45__testmultiplegenomes.RAST.CDS.2145 or Aliivibrio_sp._S50_bc45__testmultiplegenomes.RAST.CDS.1322 or Aliivibrio_sp._S50_bc45__testmultiplegenomes.RAST.CDS.3214) or (Aliivibrio_sp._S50_bc45__testmultiplegenomes.RAST.CDS.7 or Aliivibrio_sp._S50_bc45__testmultiplegenomes.RAST.CDS.585).
- Deoxycytidine + H2O + H+ → Deoxyuridine + Ammonium in the cytosol. Deoxycytidine Deaminase (EC 3.5.4.5), encoded by Aliivibrio_sp._S50_bc45__testmultiplegenomes.RAST.CDS.2110.
- CMP + H2O → Cytidine + phosphate in the cytosol. 5-Nucleotidase (CMP) (EC 3.1.3.5, 3.1.3.91), encoded by (Aliivibrio_sp._S50_bc45__testmultiplegenomes.RAST.CDS.7 or Aliivibrio_sp._S50_bc45__testmultiplegenomes.RAST.CDS.585) or (Aliivibrio_sp._S50_bc45__testmultiplegenomes.RAST.CDS.3214 or Aliivibrio_sp._S50_bc45__testmultiplegenomes.RAST.CDS.1322 or Aliivibrio_sp._S50_bc45__testmultiplegenomes.RAST.CDS.2052 or Aliivibrio_sp._S50_bc45__testmultiplegenomes.RAST.CDS.2145) or Aliivibrio_sp._S50_bc45__testmultiplegenomes.RAST.CDS.7.
- Cytidine + H2O + H+ → Ammonium + Uridine in the cytosol. Cytidine Deaminase (EC 3.5.4.5), encoded by Aliivibrio_sp._S50_bc45__testmultiplegenomes.RAST.CDS.2110.
- dTMP + H2O → phosphate + Thymidine in the cytosol. 5-Nucleotidase (dTMP) (EC 3.1.3.35, 3.1.3.5, 3.1.3.89), encoded by (Aliivibrio_sp._S50_bc45__testmultiplegenomes.RAST.CDS.585 or Aliivibrio_sp._S50_bc45__testmultiplegenomes.RAST.CDS.7) or (Aliivibrio_sp._S50_bc45__testmultiplegenomes.RAST.CDS.3214 or Aliivibrio_sp._S50_bc45__testmultiplegenomes.RAST.CDS.1322 or Aliivibrio_sp._S50_bc45__testmultiplegenomes.RAST.CDS.2052 or Aliivibrio_sp._S50_bc45__testmultiplegenomes.RAST.CDS.2145) or Aliivibrio_sp._S50_bc45__testmultiplegenomes.RAST.CDS.7.

Genes: Aliivibrio_sp._S50_bc45__testmultiplegenomes.RAST.CDS.1148, Aliivibrio_sp._S50_bc45__testmultiplegenomes.RAST.CDS.1059, Aliivibrio_sp._S50_bc45__testmultiplegenomes.RAST.CDS.2110, Aliivibrio_sp._S50_bc45__testmultiplegenomes.RAST.CDS.3434, Aliivibrio_sp._S50_bc45__testmultiplegenomes.RAST.CDS.7, Aliivibrio_sp._S50_bc45__testmultiplegenomes.RAST.CDS.2145, Aliivibrio_sp._S50_bc45__testmultiplegenomes.RAST.CDS.2052, Aliivibrio_sp._S50_bc45__testmultiplegenomes.RAST.CDS.1322, Aliivibrio_sp._S50_bc45__testmultiplegenomes.RAST.CDS.3214, Aliivibrio_sp._S50_bc45__testmultiplegenomes.RAST.CDS.585, Aliivibrio_sp._S50_bc45__testmultiplegenomes.RAST.CDS.2166, Aliivibrio_sp._S50_bc45__testmultiplegenomes.RAST.CDS.1032